Fatty acid biosynthesis in an organism or community that the file does not name
Subsystem of PS_DRAM_gapfilled_D-Glucose (NJPBioInfoProjects/bf768_final_project_psimiae_database), a genome-scale metabolic model of an organism or community that the file does not name. It holds 14 reactions and 14 genes.
The model file names no subsystems; reactions are grouped by the subsystem or pathway that their identifiers have in BiGG, VMH, KEGG or MetaCyc, so a group may be only a fragment of its pathway.

1. (3R)-3-Hydroxypalmitoyl-[acyl-carrier-protein]:NADP+ oxidoreductase (rxn05336_c0), EC 2.3.1.85, 1.1.1.100, 2.3.1.86
   NADP + R-3-hydroxypalmitoyl-acyl-carrierprotein- <=> NADPH + 3-oxohexadecanoyl-acp  (cytosol)
   Genes: GCF_000698265.1_ASM69826v1_genomic.fna_assembly_NZ_CP007637.1_1790_CDS and GCF_000698265.1_ASM69826v1_genomic.fna_assembly_NZ_CP007637.1_1035_CDS and GCF_000698265.1_ASM69826v1_genomic.fna_assembly_NZ_CP007637.1_3004_CDS and GCF_000698265.1_ASM69826v1_genomic.fna_assembly_NZ_CP007637.1_403_CDS and GCF_000698265.1_ASM69826v1_genomic.fna_assembly_NZ_CP007637.1_619_CDS and GCF_000698265.1_ASM69826v1_genomic.fna_assembly_NZ_CP007637.1_2727_CDS and GCF_000698265.1_ASM69826v1_genomic.fna_assembly_NZ_CP007637.1_4239_CDS and GCF_000698265.1_ASM69826v1_genomic.fna_assembly_NZ_CP007637.1_3545_CDS and GCF_000698265.1_ASM69826v1_genomic.fna_assembly_NZ_CP007637.1_2973_CDS and GCF_000698265.1_ASM69826v1_genomic.fna_assembly_NZ_CP007637.1_2842_CDS and GCF_000698265.1_ASM69826v1_genomic.fna_assembly_NZ_CP007637.1_4180_CDS
   KEGG R04543; MetaNetX MNXR94946

2. (3R)-3-Hydroxydodecanoyl-[acyl-carrier-protein]:NADP+ oxidoreductase (rxn05340_c0), EC 2.3.1.85, 1.1.1.100, 2.3.1.86
   NADP + D-3-Hydroxydodecanoyl-[acp] <=> NADPH + 3-oxododecanoyl-acp  (cytosol)
   Genes: GCF_000698265.1_ASM69826v1_genomic.fna_assembly_NZ_CP007637.1_1790_CDS and GCF_000698265.1_ASM69826v1_genomic.fna_assembly_NZ_CP007637.1_1035_CDS and GCF_000698265.1_ASM69826v1_genomic.fna_assembly_NZ_CP007637.1_3004_CDS and GCF_000698265.1_ASM69826v1_genomic.fna_assembly_NZ_CP007637.1_403_CDS and GCF_000698265.1_ASM69826v1_genomic.fna_assembly_NZ_CP007637.1_619_CDS and GCF_000698265.1_ASM69826v1_genomic.fna_assembly_NZ_CP007637.1_4239_CDS and GCF_000698265.1_ASM69826v1_genomic.fna_assembly_NZ_CP007637.1_2727_CDS and GCF_000698265.1_ASM69826v1_genomic.fna_assembly_NZ_CP007637.1_3545_CDS and GCF_000698265.1_ASM69826v1_genomic.fna_assembly_NZ_CP007637.1_2973_CDS and GCF_000698265.1_ASM69826v1_genomic.fna_assembly_NZ_CP007637.1_2842_CDS and GCF_000698265.1_ASM69826v1_genomic.fna_assembly_NZ_CP007637.1_4180_CDS
   KEGG R04964; MetaNetX MNXR94942, MNXR122850

3. (3R)-3-Hydroxydecanoyl-[acyl-carrier-protein]:NADP+ oxidoreductase (rxn05338_c0), EC 2.3.1.85, 1.1.1.100, 2.3.1.86
   NADP + (R)-3-Hydroxydecanoyl-[acyl-carrier protein] <=> NADPH + H+ + 3-oxodecanoyl-acp  (cytosol)
   Genes: GCF_000698265.1_ASM69826v1_genomic.fna_assembly_NZ_CP007637.1_1790_CDS and GCF_000698265.1_ASM69826v1_genomic.fna_assembly_NZ_CP007637.1_1035_CDS and GCF_000698265.1_ASM69826v1_genomic.fna_assembly_NZ_CP007637.1_3004_CDS and GCF_000698265.1_ASM69826v1_genomic.fna_assembly_NZ_CP007637.1_403_CDS and GCF_000698265.1_ASM69826v1_genomic.fna_assembly_NZ_CP007637.1_619_CDS and GCF_000698265.1_ASM69826v1_genomic.fna_assembly_NZ_CP007637.1_4239_CDS and GCF_000698265.1_ASM69826v1_genomic.fna_assembly_NZ_CP007637.1_2727_CDS and GCF_000698265.1_ASM69826v1_genomic.fna_assembly_NZ_CP007637.1_2973_CDS and GCF_000698265.1_ASM69826v1_genomic.fna_assembly_NZ_CP007637.1_3545_CDS and GCF_000698265.1_ASM69826v1_genomic.fna_assembly_NZ_CP007637.1_2842_CDS and GCF_000698265.1_ASM69826v1_genomic.fna_assembly_NZ_CP007637.1_4180_CDS
   KEGG R04534; MetaNetX MNXR94941

4. (3R)-3-Hydroxyhexanoyl-[acyl-carrier-protein]:NADP+ oxidoreductase (rxn05337_c0), EC 2.3.1.85, 1.1.1.100, 2.3.1.86
   NADP + D-3-Hydroxyhexanoyl-[acp] <=> NADPH + 3-Oxohexanoyl-[acp]  (cytosol)
   Genes: GCF_000698265.1_ASM69826v1_genomic.fna_assembly_NZ_CP007637.1_1790_CDS and GCF_000698265.1_ASM69826v1_genomic.fna_assembly_NZ_CP007637.1_1035_CDS and GCF_000698265.1_ASM69826v1_genomic.fna_assembly_NZ_CP007637.1_3004_CDS and GCF_000698265.1_ASM69826v1_genomic.fna_assembly_NZ_CP007637.1_619_CDS and GCF_000698265.1_ASM69826v1_genomic.fna_assembly_NZ_CP007637.1_403_CDS and GCF_000698265.1_ASM69826v1_genomic.fna_assembly_NZ_CP007637.1_2727_CDS and GCF_000698265.1_ASM69826v1_genomic.fna_assembly_NZ_CP007637.1_4239_CDS and GCF_000698265.1_ASM69826v1_genomic.fna_assembly_NZ_CP007637.1_2842_CDS and GCF_000698265.1_ASM69826v1_genomic.fna_assembly_NZ_CP007637.1_3545_CDS and GCF_000698265.1_ASM69826v1_genomic.fna_assembly_NZ_CP007637.1_2973_CDS and GCF_000698265.1_ASM69826v1_genomic.fna_assembly_NZ_CP007637.1_4180_CDS
   KEGG R04953; MetaNetX MNXR94952, MNXR122847

5. (3R)-3-Hydroxybutanoyl-[acyl-carrier protein]:NADP+ oxidoreductase (rxn05339_c0), EC 2.3.1.85, 1.1.1.100, 2.3.1.86
   NADP + (R)-3-Hydroxybutanoyl-[acyl-carrier protein] <=> NADPH + Acetoacetyl-ACP  (cytosol)
   Genes: GCF_000698265.1_ASM69826v1_genomic.fna_assembly_NZ_CP007637.1_1790_CDS and GCF_000698265.1_ASM69826v1_genomic.fna_assembly_NZ_CP007637.1_1035_CDS and GCF_000698265.1_ASM69826v1_genomic.fna_assembly_NZ_CP007637.1_3004_CDS and GCF_000698265.1_ASM69826v1_genomic.fna_assembly_NZ_CP007637.1_403_CDS and GCF_000698265.1_ASM69826v1_genomic.fna_assembly_NZ_CP007637.1_619_CDS and GCF_000698265.1_ASM69826v1_genomic.fna_assembly_NZ_CP007637.1_2727_CDS and GCF_000698265.1_ASM69826v1_genomic.fna_assembly_NZ_CP007637.1_4239_CDS and GCF_000698265.1_ASM69826v1_genomic.fna_assembly_NZ_CP007637.1_2973_CDS and GCF_000698265.1_ASM69826v1_genomic.fna_assembly_NZ_CP007637.1_3545_CDS and GCF_000698265.1_ASM69826v1_genomic.fna_assembly_NZ_CP007637.1_2842_CDS and GCF_000698265.1_ASM69826v1_genomic.fna_assembly_NZ_CP007637.1_4180_CDS
   KEGG R04533; MetaNetX MNXR94951

6. (3R)-3-Hydroxytetradecanoyl-[acyl-carrier-protein]:NADP+ oxidoreductase (rxn05342_c0), EC 2.3.1.85, 1.1.1.100, 2.3.1.86
   NADP + HMA <=> NADPH + 3-oxotetradecanoyl-acp  (cytosol)
   Genes: GCF_000698265.1_ASM69826v1_genomic.fna_assembly_NZ_CP007637.1_1790_CDS and GCF_000698265.1_ASM69826v1_genomic.fna_assembly_NZ_CP007637.1_1035_CDS and GCF_000698265.1_ASM69826v1_genomic.fna_assembly_NZ_CP007637.1_3004_CDS and GCF_000698265.1_ASM69826v1_genomic.fna_assembly_NZ_CP007637.1_619_CDS and GCF_000698265.1_ASM69826v1_genomic.fna_assembly_NZ_CP007637.1_403_CDS and GCF_000698265.1_ASM69826v1_genomic.fna_assembly_NZ_CP007637.1_2727_CDS and GCF_000698265.1_ASM69826v1_genomic.fna_assembly_NZ_CP007637.1_4239_CDS and GCF_000698265.1_ASM69826v1_genomic.fna_assembly_NZ_CP007637.1_2842_CDS and GCF_000698265.1_ASM69826v1_genomic.fna_assembly_NZ_CP007637.1_2973_CDS and GCF_000698265.1_ASM69826v1_genomic.fna_assembly_NZ_CP007637.1_3545_CDS and GCF_000698265.1_ASM69826v1_genomic.fna_assembly_NZ_CP007637.1_4180_CDS
   KEGG R04566; MetaNetX MNXR94944

7. (3R)-3-Hydroxyoctanoyl-[acyl-carrier-protein]:NADP+ oxidoreductase (rxn05341_c0), EC 2.3.1.85, 1.1.1.100, 2.3.1.86
   NADP + (R)-3-Hydroxyoctanoyl-[acyl-carrier protein] <=> NADPH + H+ + 3-oxooctanoyl-acp  (cytosol)
   Genes: GCF_000698265.1_ASM69826v1_genomic.fna_assembly_NZ_CP007637.1_1790_CDS and GCF_000698265.1_ASM69826v1_genomic.fna_assembly_NZ_CP007637.1_1035_CDS and GCF_000698265.1_ASM69826v1_genomic.fna_assembly_NZ_CP007637.1_3004_CDS and GCF_000698265.1_ASM69826v1_genomic.fna_assembly_NZ_CP007637.1_403_CDS and GCF_000698265.1_ASM69826v1_genomic.fna_assembly_NZ_CP007637.1_619_CDS and GCF_000698265.1_ASM69826v1_genomic.fna_assembly_NZ_CP007637.1_2727_CDS and GCF_000698265.1_ASM69826v1_genomic.fna_assembly_NZ_CP007637.1_4239_CDS and GCF_000698265.1_ASM69826v1_genomic.fna_assembly_NZ_CP007637.1_3545_CDS and GCF_000698265.1_ASM69826v1_genomic.fna_assembly_NZ_CP007637.1_2973_CDS and GCF_000698265.1_ASM69826v1_genomic.fna_assembly_NZ_CP007637.1_2842_CDS and GCF_000698265.1_ASM69826v1_genomic.fna_assembly_NZ_CP007637.1_4180_CDS
   KEGG R04536; MetaNetX MNXR94953

8. Acetyl-CoA:carbon-dioxide ligase (ADP-forming) (rxn00533_c0), EC 6.4.1.2
   H2CO3 + Acetyl-CoA + ATP => H+ + Phosphate + Malonyl-CoA + ADP  (cytosol)
   Rhea 11311, 11309; KEGG R00742; MetaNetX MNXR95219

9. Malonyl-CoA:[acyl-carrier-protein] S-malonyltransferase (rxn05465_c0), EC 2.3.1.85, 2.3.1.39, 2.3.1.86
   H+ + Malonyl-CoA + ACP <=> CoA + Malonyl-acyl-carrierprotein-  (cytosol)
   Genes: GCF_000698265.1_ASM69826v1_genomic.fna_assembly_NZ_CP007637.1_417_CDS and GCF_000698265.1_ASM69826v1_genomic.fna_assembly_NZ_CP007637.1_418_CDS and GCF_000698265.1_ASM69826v1_genomic.fna_assembly_NZ_CP007637.1_4238_CDS
   Rhea 41795; KEGG R01626; MetaNetX MNXR101421

10. fatty-acyl-ACP synthase (n-C12:0ACP), mitochondrial (rxn09439_c0)
   2 H+ + Malonyl-acyl-carrierprotein- + Decanoyl-ACP + 2 NADPH => ACP + CO2 + 2 NADP + H2O + Dodecanoyl-ACP  (cytosol)
   MetaNetX MNXR136027

11. acetyl-CoA:[acyl-carrier-protein] S-acetyltransferase (rxn05349_c0), EC 2.3.1.85, 2.3.1.180, 2.3.1.179, 2.3.1.86, 2.3.1.38
   Acetyl-CoA + ACP <=> CoA + Acetyl-ACP  (cytosol)
   Genes: GCF_000698265.1_ASM69826v1_genomic.fna_assembly_NZ_CP007637.1_417_CDS and GCF_000698265.1_ASM69826v1_genomic.fna_assembly_NZ_CP007637.1_418_CDS and GCF_000698265.1_ASM69826v1_genomic.fna_assembly_NZ_CP007637.1_4238_CDS
   KEGG R01624; MetaNetX MNXR95376

12. fatty acyl-ACP synthase (n-C8:0ACP), mitochondrial, lumped reaction (rxn09422_c0)
   3 Malonyl-acyl-carrierprotein- + 6 H+ + 6 NADPH + Acetyl-ACP => 3 ACP + Octanoyl-ACP + 6 NADP + 3 CO2 + 3 H2O  (cytosol)
   MetaNetX MNXR136014

13. fatty-acyl-ACP synthase (n-C10:0ACP), mitochondrial (rxn09442_c0)
   Octanoyl-ACP + 2 NADPH + Malonyl-acyl-carrierprotein- + 2 H+ => H2O + CO2 + 2 NADP + ACP + Decanoyl-ACP  (cytosol)
   MetaNetX MNXR136030

14. fatty-acyl-ACP synthase (n-C18:0ACP), mitochondrial (rxn09428_c0)
   Malonyl-acyl-carrierprotein- + 2 H+ + Palmitoyl-ACP + 2 NADPH => H2O + ACP + CO2 + 2 NADP + Octadecanoyl-ACP  (cytosol)
   MetaNetX MNXR136019

Genes: GCF_000698265.1_ASM69826v1_genomic.fna_assembly_NZ_CP007637.1_1790_CDS, GCF_000698265.1_ASM69826v1_genomic.fna_assembly_NZ_CP007637.1_1035_CDS, GCF_000698265.1_ASM69826v1_genomic.fna_assembly_NZ_CP007637.1_3004_CDS, GCF_000698265.1_ASM69826v1_genomic.fna_assembly_NZ_CP007637.1_403_CDS, GCF_000698265.1_ASM69826v1_genomic.fna_assembly_NZ_CP007637.1_619_CDS, GCF_000698265.1_ASM69826v1_genomic.fna_assembly_NZ_CP007637.1_2727_CDS, GCF_000698265.1_ASM69826v1_genomic.fna_assembly_NZ_CP007637.1_4239_CDS, GCF_000698265.1_ASM69826v1_genomic.fna_assembly_NZ_CP007637.1_3545_CDS, GCF_000698265.1_ASM69826v1_genomic.fna_assembly_NZ_CP007637.1_2973_CDS, GCF_000698265.1_ASM69826v1_genomic.fna_assembly_NZ_CP007637.1_2842_CDS, GCF_000698265.1_ASM69826v1_genomic.fna_assembly_NZ_CP007637.1_4180_CDS, GCF_000698265.1_ASM69826v1_genomic.fna_assembly_NZ_CP007637.1_417_CDS, GCF_000698265.1_ASM69826v1_genomic.fna_assembly_NZ_CP007637.1_418_CDS, GCF_000698265.1_ASM69826v1_genomic.fna_assembly_NZ_CP007637.1_4238_CDS